One subsystem of SRR9275332.asm1 (Gibbons-Lab/2021_microbiome_course_data), a genome-scale metabolic model of an organism or community that the file does not name: 46 reactions and 27 genes.
The model file names no subsystems; reactions are grouped by the subsystem or pathway that their identifiers have in BiGG, VMH, KEGG or MetaCyc, so a group may be only a fragment of its pathway.

1. L arabinitol transport via passive diffusion
   L Arabinitol [extracellular space] ⇌ L Arabinitol [cytosol]
   MetaNetX MNXR95190

2. 4 aminobutyrate reversible transport in via proton symport
   4-Aminobutanoate [extracellular space] + H+ [extracellular space] → 4-Aminobutanoate [cytosol] + H+ [cytosol]
   Genes: k141_15_11
   Rhea 28915, 28916; MetaNetX MNXR94994

3. Acetaldehyde reversible transport
   Acetaldehyde [extracellular space] ⇌ Acetaldehyde [cytosol]
   Genes: none (spontaneous)
   MetaNetX MNXR95212

4. N-acetyl-D-mannosamine transport via PTS
   N-Acetyl-D-mannosamine [extracellular space] + Phosphoenolpyruvate [cytosol] → N-Acetyl-D-mannosamine 6-phosphate [cytosol] + Pyruvate [cytosol]
   Genes: k141_34_10
   MetaNetX MNXR95275

5. N-acetylneuraminate proton symport
   N-Acetylneuraminate [extracellular space] + H+ [extracellular space] → N-Acetylneuraminate [cytosol] + H+ [cytosol]
   Genes: k141_1_51
   Rhea 28987, 28988; MetaNetX MNXR95291

6. 2 oxoglutarate reversible transport via symport
   2-Oxoglutarate [extracellular space] + H+ [extracellular space] → 2-Oxoglutarate [cytosol] + H+ [cytosol]
   Genes: k141_24_116
   Rhea 29011, 29012; MetaNetX MNXR95661

7. L alanine reversible transport via proton symport
   L-Alanine [extracellular space] + H+ [extracellular space] → L-Alanine [cytosol] + H+ [cytosol]
   Genes: k141_1_22 or k141_31_31
   Rhea 29443, 29444; MetaNetX MNXR95704

8. Alanine-Sodium symporter
   L-Alanine [extracellular space] + Sodium [extracellular space] → L-Alanine [cytosol] + Sodium [cytosol]
   Genes: k141_1_22 or k141_37_193 or k141_44_15
   Rhea 29283, 29284; MetaNetX MNXR95692

9. L arganine reversible transport via proton symport
   L-Arginine [extracellular space] + H+ [extracellular space] → L-Arginine [cytosol] + H+ [cytosol]
   Genes: k141_15_11 or k141_37_193
   MetaNetX MNXR95953

10. ARGtiDF
   L-Arginine [extracellular space] ⇌ L-Arginine [cytosol]
   Genes: k141_37_193 or k141_44_15
   Rhea 32143, 32144; MetaNetX MNXR95951

11. Benzoate transport (diffusion)
   Benzoate [extracellular space] ⇌ Benzoate [cytosol]
   Genes: none (spontaneous)
   Rhea 32811, 32812; MetaNetX MNXR96370

12. CAATPS
   ATP [cytosol] + 2 Calcium [cytosol] + H2O [cytosol] → ADP [cytosol] + 2 Calcium [extracellular space] + H+ [extracellular space] + Phosphate [cytosol]
   Genes: k141_37_77
   MetaNetX MNXR96438

13. CO2 transporter via diffusion
   CO2 [extracellular space] ⇌ CO2 [cytosol]
   Genes: none (spontaneous)
   MetaNetX MNXR96810

14. Deoxyribose transport via ABC system
   ATP [cytosol] + Deoxyribose [extracellular space] + H2O [cytosol] → ADP [cytosol] + Deoxyribose [cytosol] + H+ [cytosol] + Phosphate [cytosol]
   Genes: k141_24_94 and k141_24_97 and k141_46_39
   MetaNetX MNXR97782

15. Iron  II  transport
   Fe2+ [extracellular space] → Fe2+ [cytosol]
   Genes: k141_31_129
   Rhea 28486, 28487; MetaNetX MNXR99505

16. Glycoaldehydye reversible transport
   Glycolaldehyde [extracellular space] ⇌ Glycolaldehyde [cytosol]
   MetaNetX MNXR100061

17. L glutamine reversible transport via proton symport
   L-Glutamine [extracellular space] + H+ [extracellular space] → L-Glutamine [cytosol] + H+ [cytosol]
   Genes: k141_31_31
   MetaNetX MNXR100260

18. Glyceraldehyde facilitated diffusion
   D-Glyceraldehyde [extracellular space] ⇌ D-Glyceraldehyde [cytosol]
   Genes: k141_34_11
   MetaNetX MNXR100311

19. Glycolate transport via diffusion
   Glycolate [extracellular space] ⇌ Glycolate [cytosol]
   Rhea 29447, 29448; MetaNetX MNXR100333

20. Glycerol transport via channel
   Glycerol [cytosol] ⇌ Glycerol [extracellular space]
   Genes: k141_34_11
   Rhea 29675, 29676; MetaNetX MNXR100343

21. Glycine reversible transport via proton symport
   Glycine [extracellular space] + H+ [extracellular space] → Glycine [cytosol] + H+ [cytosol]
   Genes: k141_1_18 or k141_1_22 or k141_31_31
   Rhea 28899, 28900; MetaNetX MNXR100368

22. Guanine reversible transport via proton symport
   Guanine [extracellular space] + H+ [extracellular space] → Guanine [cytosol] + H+ [cytosol]
   Genes: k141_33_13
   MetaNetX MNXR100466

23. H2O transport via diffusion
   H2O [extracellular space] ⇌ H2O [cytosol]
   Genes: k141_31_55 or k141_34_11 (can also be spontaneous)
   Rhea 29667, 29668; MetaNetX MNXR98641

24. Hypoxanthine reversible transport via proton symport
   H+ [extracellular space] + Hypoxanthine [extracellular space] → H+ [cytosol] + Hypoxanthine [cytosol]
   Genes: k141_33_13
   MetaNetX MNXR100748

25. Potassium reversible transport  via proton symport
   H+ [extracellular space] + Potassium [extracellular space] → H+ [cytosol] + Potassium [cytosol]
   Genes: k141_37_85 or k141_37_86 or (k141_37_85 and k141_37_86)
   Rhea 28490, 28491; MetaNetX MNXR100951

26. L lysine reversible transport via proton symport
   H+ [extracellular space] + L-Lysine [extracellular space] → H+ [cytosol] + L-Lysine [cytosol]
   Genes: k141_15_11
   Rhea 28911, 28912; MetaNetX MNXR101266

27. LYStiDF
   L-Lysine [extracellular space] ⇌ L-Lysine [cytosol]
   Genes: k141_15_11 or k141_31_31 or k141_37_193 or k141_44_15
   MetaNetX MNXR101269

28. Maltotetraose transport via ABC system, EC 3.6.3
   ATP [cytosol] + H2O [cytosol] + Maltotetraose [extracellular space] → ADP [cytosol] + H+ [cytosol] + Maltotetraose [cytosol] + Phosphate [cytosol]
   Genes: k141_9_11
   MetaNetX MNXR101360

29. Maltose transport in via proton symport
   H+ [extracellular space] + Maltose [extracellular space] → H+ [cytosol] + Maltose [cytosol]
   Genes: k141_1_51
   MetaNetX MNXR101365

30. D mannose transport in via proton symport
   H+ [extracellular space] + D-Mannose [extracellular space] → H+ [cytosol] + D-Mannose [cytosol]
   Genes: k141_1_51 or k141_9_3
   MetaNetX MNXR101403

31. Sodium proton antiporter  HNA is 11
   H+ [extracellular space] + Sodium [cytosol] → H+ [cytosol] + Sodium [extracellular space]
   Genes: k141_17_11 or k141_18_23
   Rhea 29419, 29420; MetaNetX MNXR101803

32. Nicotinamide acid uptake
   Nicotinamide [extracellular space] ⇌ Nicotinamide [cytosol]
   MetaNetX MNXR101918

33. Ammonia reversible transport
   Ammonium [extracellular space] ⇌ Ammonium [cytosol]
   Genes: k141_46_66
   Rhea 28747, 28748; MetaNetX MNXR101950

34. Phenylacetaldehyde transport  extracellular
   Phenylacetaldehyde [cytosol] ⇌ Phenylacetaldehyde [extracellular space]
   MetaNetX MNXR102312

35. Heme transport
   Protoheme [extracellular space] ⇌ Protoheme [cytosol]
   MetaNetX MNXR102625

36. Phosphate reversible transport via symport
   H+ [extracellular space] + Phosphate [extracellular space] → H+ [cytosol] + Phosphate [cytosol]
   Genes: k141_55_27
   Rhea 29939, 29940; MetaNetX MNXR102872

37. L proline reversible transport via proton symport
   H+ [extracellular space] + L-Proline [extracellular space] → H+ [cytosol] + L-Proline [cytosol]
   Genes: k141_1_18 or k141_24_116 or k141_46_211
   Rhea 28963, 28964; MetaNetX MNXR103211

38. Na+/Proline-L symporter
   Sodium [extracellular space] + L-Proline [extracellular space] → Sodium [cytosol] + L-Proline [cytosol]
   Genes: k141_46_211
   Rhea 28967, 28968; MetaNetX MNXR103197

39. Pyridoxine transport via diffusion
   Pyridoxine [extracellular space] ⇌ Pyridoxine [cytosol]
   Rhea 28470, 28471; MetaNetX MNXR103364

40. Spermidine transport in via proton antiport
   H+ [extracellular space] + Spermidine [cytosol] → H+ [cytosol] + Spermidine [extracellular space]
   Rhea 28735, 28736; MetaNetX MNXR104497

41. Sucrose transport in via proton symport
   H+ [extracellular space] + Sucrose [extracellular space] → H+ [cytosol] + Sucrose [cytosol]
   Genes: k141_1_51
   MetaNetX MNXR104640

42. Uracil transport via facilated diffusion
   Uracil [extracellular space] ⇌ Uracil [cytosol]
   Genes: k141_55_21
   Rhea 27318, 27319; MetaNetX MNXR105147

43. Urea transport via facilitate diffusion
   Urea [extracellular space] ⇌ Urea [cytosol]
   Genes: k141_34_11
   Rhea 32799, 32800; MetaNetX MNXR105156

44. Ornithine transport via diffusion
   Ornithine [extracellular space] ⇌ Ornithine [cytosol]
   Genes: k141_37_193 or k141_44_15
   MetaNetX MNXR102223

45. Putrescine/ornithine antiporter
   Ornithine [cytosol] + Putrescine [extracellular space] ⇌ Ornithine [extracellular space] + Putrescine [cytosol]
   Genes: k141_44_15
   Rhea 28827, 28828; MetaNetX MNXR103336

46. Orntithine reversible transport in via proton symport
   H+ [extracellular space] + Ornithine [extracellular space] → H+ [cytosol] + Ornithine [cytosol]
   Genes: k141_15_11
   MetaNetX MNXR102224

Genes: k141_15_11, k141_34_10, k141_1_51, k141_24_116, k141_1_22, k141_31_31, k141_37_193, k141_44_15, k141_37_77, k141_24_94, k141_24_97, k141_46_39, k141_31_129, k141_34_11, k141_1_18, k141_33_13, k141_31_55, k141_37_85, k141_37_86, k141_9_11, k141_9_3, k141_17_11, k141_18_23, k141_46_66, k141_55_27, k141_46_211, k141_55_21

Subsystem: Transport, extracellular